Taurine and hypotaurine metabolism in Lactiplantibacillus plantarum subsp. plantarum ATCC 14917 = JCM 1149 = CGMCC 1.2437
Subsystem of Lactobacillus plantarum subsp. plantarum ATCC 14917 = JCM 1149 = CGMCC 1.2437 (Tjmoutinho/Lactobacillus), a genome-scale metabolic model of Lactiplantibacillus plantarum subsp. plantarum ATCC 14917 = JCM 1149 = CGMCC 1.2437. It holds 3 reactions and 5 genes.
The model file names no subsystems; reactions are grouped by the subsystem or pathway that their identifiers have in BiGG, VMH, KEGG or MetaCyc, so a group may be only a fragment of its pathway.

1. ATP:acetate phosphotransferase (rxn00225_c), EC 2.7.2.1, 2.7.2.15
   ATP + Acetate <=> ADP + Acetylphosphate  (cytosol)
   Genes: 525338_._16_._peg_._136 or 525338_._16_._peg_._1656 or 525338_._16_._peg_._57

2. acetyl-CoA:phosphate acetyltransferase (rxn00173_c), EC 2.3.1.8
   Phosphate + Acetyl-CoA <=> CoA + Acetylphosphate  (cytosol)
   Genes: 525338_._16_._peg_._2956

3. L-arginine:taurine amidinotransferase (rxn14301_c), EC 2.1.4.1
   L-Arginine + Taurine <=> Ornithine + Taurocyamine  (cytosol)
   Genes: 525338_._16_._peg_._2583

Genes: 525338_._16_._peg_._136, 525338_._16_._peg_._1656, 525338_._16_._peg_._57, 525338_._16_._peg_._2583, 525338_._16_._peg_._2956